One subsystem of C_symbiosum (DriesClose/Validation-PaRMMoSaHN), a genome-scale metabolic model of an organism or community that the file does not name: 3 reactions.

reaction | equation | compartment | EC | gene rule | PMID
Propanoate:CoA ligase (AMP-forming) | ATP + CoA + Propionate -> PPi + H+ + AMP + Propionyl-CoA | cytosol | 6.2.1.17 | - | -
ATP:propanoate adenylyltransferase | ATP + Propionate -> PPi + Propionyladenylate | cytosol | 6.2.1.17 | - | -
Propionyladenylate:CoA propionyltransferase | CoA + Propionyladenylate -> H+ + AMP + Propionyl-CoA | cytosol | 6.2.1.17 | - | -

Subsystem: 2-methylcitrate cycle I